Cardiolipin Biosynthesis CL(22:5(7Z,10Z,13Z,16Z,19Z)/18:2(9Z,12Z)/20:2(11Z,14Z)/18:4(6Z,9Z,12Z,15Z)) (SMP0325533)

Organism: Mus musculus
Category: Metabolite Pathway / Metabolic

Description:
Cardiolipin (CL) is an important component of the inner mitochondrial membrane where it constitutes about 20% of the total lipid composition. It is essential for the optimal function of numerous enzymes that are involved in mitochondrial energy metabolism (Wikipedia). Cardiolipin biosynthesis occurs mainly in the mitochondria, but there also exists an alternative synthesis route for CDP-diacylglycerol that takes place in the endoplasmic reticulum. This second route may supplement this pathway. All membrane-localized enzymes are coloured dark green in the image. First, dihydroxyacetone phosphate (or glycerone phosphate) from glycolysis is used by the cytosolic enzyme glycerol-3-phosphate dehydrogenase [NAD(+)] to synthesize sn-glycerol 3-phosphate. Second, the mitochondrial outer membrane enzyme glycerol-3-phosphate acyltransferase esterifies an acyl-group to the sn-1 position of sn-glycerol 3-phosphate to form 1-acyl-sn-glycerol 3-phosphate (lysophosphatidic acid or LPA). Third, the enzyme 1-acyl-sn-glycerol-3-phosphate acyltransferase converts LPA into phosphatidic acid (PA or 1,2-diacyl-sn-glycerol 3-phosphate) by esterifying an acyl-group to the sn-2 position of the glycerol backbone. PA is then transferred to the inner mitochondrial membrane to continue cardiolipin synthesis. Fourth, magnesium-dependent phosphatidate cytidylyltransferase catalyzes the conversion of PA into CDP-diacylglycerol. Fifth, CDP-diacylglycerol--glycerol-3-phosphate 3-phosphatidyltransferase synthesizes phosphatidylglycerophosphate (PGP). Sixth, phosphatidylglycerophosphatase and protein-tyrosine phosphatase dephosphorylates PGP to form phosphatidylglycerol (PG). Last, cardiolipin synthase catalyzes the synthesis of cardiolipin by transferring a phosphatidyl group from a second CDP-diacylglycerol to PG. It requires a divalent metal cation cofactor.

References:
PMID 3027100, PMID 3755721, PMID 3015943, PMID 1721057, PMID 16682971, PMID 16141072